Amino acids and related molecules in an organism or community that the file does not name
Subsystem of 6D03 (sirno/niche_expansion_data), a genome-scale metabolic model of an organism or community that the file does not name. It holds 7 reactions and 2 genes.
The model file names no subsystems; reactions are grouped by the subsystem or pathway that their identifiers have in BiGG, VMH, KEGG or MetaCyc, so a group may be only a fragment of its pathway.

- (R)-2,3-Dihydroxy-3-methylpentanoate -> H2O + R 2 Oxo 3 methylpentanoate in the cytosol. Dihydroxy acid dehydratase  2 3 dihydroxy 3 methylpentanoate, encoded by SEED_fig_666_1451_peg_612.
- H2O + L-Isoleucine + NAD+ <-> H+ + NADH + Ammonium + R 2 Oxo 3 methylpentanoate in the cytosol. Isoleucine dehydrogenase (EC 1.4.1.20, 1.4.1.9), no gene assigned.
- O-Succinyl-L-homoserine + Methanethiol -> H+ + L-Methionine + Succinate in the cytosol. O succinylhomoserine lyase  methanethiol (EC 4.2.99.9), no gene assigned.
- Hydrogen peroxide + L-Methionine -> H2O + L methionine R oxide in the cytosol. L methionine R oxide  H2O2, encoded by SEED_fig_666_1451_peg_1832.
- Reduced thioredoxin + L methionine R oxide -> H2O + L-Methionine + Oxidized thioredoxin in the cytosol. L methionine R oxide reductase  trdrd, encoded by SEED_fig_666_1451_peg_1832.
- Hydrogen peroxide + L-Methionine -> H2O + L Methionine S oxide in the cytosol. L methionine S oxide reductase  H2O2, encoded by SEED_fig_666_1451_peg_1832.
- Reduced thioredoxin + L Methionine S oxide -> H2O + L-Methionine + Oxidized thioredoxin in the cytosol. L methionine S oxide reductase  trdrd (EC 1.8.4.13, 1.8.4.14), encoded by SEED_fig_666_1451_peg_1832.

Genes: SEED_fig_666_1451_peg_612, SEED_fig_666_1451_peg_1832